Pathway: Glutathione metabolism - Limosilactobacillus reuteri subsp. reuteri JCM 1112
KEGG pathway lrf00480
Organism: Limosilactobacillus reuteri subsp. reuteri JCM 1112 (Prokaryotes > Bacteria > Bacilli > Limosilactobacillus)
The steps and any description are KEGG's general ones. This genome's genes are matched to them by orthology.
Class: Metabolism > Metabolism of other amino acids

[Reactions]
  L-Glutamate => gamma-L-Glutamyl-L-cysteine. ATP + L-Glutamate + L-Cysteine <=> ADP + Orthophosphate + gamma-L-Glutamyl-L-cysteine (R00894, EC 6.3.2.2). Catalysed by glutamate---cysteine ligase: LAR_0058, LAR_1314.
  NADPH + Glutathione disulfide => NADP+ + Glutathione. 2 Glutathione + NADP+ <=> Glutathione disulfide + NADPH + H+ (R00115, EC 1.8.1.7). Catalysed by glutathione reductase (NADPH): LAR_1327.
  Cys-Gly => Glycine + L-Cysteine. Cys-Gly + H2O <=> L-Cysteine + Glycine (R00899, EC 3.4.11.2). Catalysed by aminopeptidase N: LAR_1765.
  R-S-Cysteinylglycine => S-Substituted L-cysteine + Glycine. R-S-Cysteinylglycine + H2O <=> S-Substituted L-cysteine + Glycine (R04951, EC 3.4.11.2). Catalysed by aminopeptidase N: LAR_1765.
  NADP+ => NADPH. 6-Phospho-D-gluconate + NADP+ <=> D-Ribulose 5-phosphate + CO2 + NADPH + H+ (R01528, EC 1.1.1.44). Catalysed by 6-phosphogluconate dehydrogenase: LAR_1654.
  NADP+ => NADPH. beta-D-Glucose 6-phosphate + NADP+ <=> D-Glucono-1,5-lactone 6-phosphate + NADPH + H+ (R02736, EC 1.1.1.363, 1.1.1.49). Catalysed by glucose-6-phosphate 1-dehydrogenase: LAR_1653.
